Metabolic pathways - Bacillus anthracis HYU01 (part 6 of 8)
KEGG pathway banh01100
Organism: Bacillus anthracis HYU01 (Prokaryotes > Bacteria > Bacilli > Bacillus)
The steps and any description are KEGG's general ones. This genome's genes are matched to them by orthology.

## Further reactions
  (4R)-4-Hydroxy-2-oxoglutarate <=> L-erythro-4-Hydroxyglutamate. D-Aspartate + (4R)-4-Hydroxy-2-oxoglutarate <=> Oxaloacetate + L-erythro-4-Hydroxyglutamate (R05053, EC 2.6.1.21). Catalysed by D-alanine transaminase: HYU01_11245, HYU01_26715.
  Glyoxylate <=> Glycolate. Glycolate + Acceptor <=> Glyoxylate + Reduced acceptor (R00476, EC 1.1.99.14). Catalysed by glycolate dehydrogenase FAD-linked subunit: HYU01_06670; glycolate dehydrogenase iron-sulfur subunit: HYU01_06665.
  Pyridoxine <=> Pyridoxine phosphate. ATP + Pyridoxine <=> ADP + Pyridoxine phosphate (R01909, EC 2.7.1.35). Catalysed by pyridoxine kinase: HYU01_27645.
  Glycine <=> L-2-Amino-3-oxobutanoic acid. Acetyl-CoA + Glycine <=> CoA + L-2-Amino-3-oxobutanoic acid (R00371, EC 2.3.1.29). Catalysed by glycine C-acetyltransferase: HYU01_03360.
  Ammonia <=> Hydroxylamine. Ammonia + NAD+ + H2O <=> Hydroxylamine + NADH + H+ (R00143, EC 1.7.99.1). Catalysed by hydroxylamine reductase: HYU01_17130.
  L-Aspartate <=> D-Aspartate (R00491, EC 5.1.1.13). Catalysed by aspartate racemase: HYU01_13110.
  Acetate <=> Acetyl adenylate. ATP + Acetate <=> Diphosphate + Acetyl adenylate (R00316, EC 6.2.1.1). Catalysed by acetyl-CoA synthetase: HYU01_12670, HYU01_23860, HYU01_23945.
  Acetyl adenylate <=> Acetyl-CoA. Acetyl adenylate + CoA <=> AMP + Acetyl-CoA (R00236, EC 6.2.1.1). Catalysed by acetyl-CoA synthetase: HYU01_12670, HYU01_23860, HYU01_23945.
  Acetaldehyde <=> Acetate. Acetaldehyde + NAD+ + H2O <=> Acetate + NADH + H+ (R00710, EC 1.2.1.3). Catalysed by aldehyde dehydrogenase (NAD+): HYU01_06610, HYU01_14035, HYU01_17660.
  Acetaldehyde <=> Phosphonoacetaldehyde. Phosphonoacetaldehyde + H2O <=> Acetaldehyde + Orthophosphate (R00747, EC 3.11.1.1). Catalysed by phosphonoacetaldehyde hydrolase: HYU01_06820.
  Pyruvate <=> (R)-Lactate. (R)-Lactate + 2 Ferricytochrome c <=> Pyruvate + 2 Ferrocytochrome c + 2 H+ (R00197, EC 1.1.2.4). Catalysed by D-lactate dehydrogenase (cytochrome): HYU01_17490.
  Pyruvate <=> Acetyl-CoA. Acetyl-CoA + Formate <=> CoA + Pyruvate (R00212, EC 2.3.1.54). Catalysed by formate C-acetyltransferase: HYU01_02710.
  Pyruvate <=> (S)-Lactate. (S)-Lactate + NAD+ <=> Pyruvate + NADH + H+ (R00703, EC 1.1.1.27). Catalysed by L-lactate dehydrogenase: HYU01_09645, HYU01_24955, ldh (HYU01_25620).
  Pyruvate <=> L-Cysteine. L-Cysteine + H2O <=> Hydrogen sulfide + Pyruvate + Ammonia (R00782, EC 4.4.1.1, 4.4.1.13). Catalysed by cysteine-S-conjugate beta-lyase: HYU01_21860; cysteine-S-conjugate beta-lyase: HYU01_25140; cystathionine gamma-lyase / homocysteine desulfhydrase: HYU01_22435.
  L-Cystine <=> Thiocysteine. L-Cystine + H2O <=> Pyruvate + Ammonia + Thiocysteine (R02408, EC 4.4.1.1, 4.4.1.13). Catalysed by cysteine-S-conjugate beta-lyase: HYU01_21860; cysteine-S-conjugate beta-lyase: HYU01_25140; cystathionine gamma-lyase / homocysteine desulfhydrase: HYU01_22435.
  L-Cysteate <=> 3-Sulfopyruvate. L-Cysteate + 2-Oxoglutarate <=> 3-Sulfopyruvate + L-Glutamate (R02433, EC 2.6.1.1). Catalysed by aspartate aminotransferase: HYU01_07935.
  Pyruvate <=> D-Alanine. D-Alanine + 2-Oxoglutarate <=> Pyruvate + D-Glutamate (R01148, EC 2.6.1.21). Catalysed by D-alanine transaminase: HYU01_11245, HYU01_26715.
  D-Alanine <=> D-Alanyl-D-alanine. ATP + 2 D-Alanine <=> ADP + Orthophosphate + D-Alanyl-D-alanine (R01150, EC 6.3.2.4). Catalysed by D-alanine-D-alanine ligase: HYU01_12950.
  D-Alanine <=> O-D-Alanyl-poly(ribitol phosphate). ATP + D-Alanine + Poly(ribitol phosphate) <=> AMP + Diphosphate + O-D-Alanyl-poly(ribitol phosphate) (R02718, EC 6.1.1.13). Catalysed by D-alanine--poly(phosphoribitol) ligase subunit 1: HYU01_07055; D-alanine--poly(phosphoribitol) ligase subunit 2: HYU01_07045.
  Pyruvate <=> D-Alanine. D-Amino acid + Pyruvate <=> 2-Oxo acid + D-Alanine (R01344, EC 2.6.1.21). Catalysed by D-alanine transaminase: HYU01_11245, HYU01_26715.
  Pyruvate <=> Mercaptopyruvate. Mercaptopyruvate + Thioredoxin <=> Hydrogen sulfide + Pyruvate + Thioredoxin disulfide (R03105, EC 2.8.1.2). Catalysed by thiosulfate/3-mercaptopyruvate sulfurtransferase: HYU01_08085.
  L-Cysteine <=> D-Cysteine (R00903, EC 5.1.1.10). Catalysed by amino-acid racemase: HYU01_11085, HYU01_24385.
  D-Cysteine <=> Pyruvate. D-Cysteine + H2O <=> Hydrogen sulfide + Ammonia + Pyruvate (R01874, EC 4.4.1.15). Catalysed by D-cysteine desulfhydrase: HYU01_15920.
  3-Sulfinylpyruvate <=> 3-Sulfino-L-alanine. 3-Sulfino-L-alanine + 2-Oxoglutarate <=> 3-Sulfinylpyruvate + L-Glutamate (R02619, EC 2.6.1.1). Catalysed by aspartate aminotransferase: HYU01_07935.
  L-Cysteine + [Enzyme]-cysteine <=> [Enzyme]-S-sulfanylcysteine. [Enzyme]-cysteine + L-Cysteine <=> [Enzyme]-S-sulfanylcysteine + L-Alanine (R07460, EC 2.8.1.7). Catalysed by cysteine desulfurase: HYU01_22560, HYU01_22735, HYU01_23875.
  Taurine <=> Sulfoacetaldehyde. Taurine + Pyruvate <=> Sulfoacetaldehyde + L-Alanine (R05652, EC 2.6.1.77). Catalysed by taurine-pyruvate aminotransferase: HYU01_08270.
  Mercaptopyruvate <=> L-Cysteine. L-Cysteine + 2-Oxoglutarate <=> Mercaptopyruvate + Glutamate (R00896, EC 2.6.1.1). Catalysed by aspartate aminotransferase: HYU01_07935.
  Phosphoenolpyruvate <=> Pyruvate. Nucleoside triphosphate + Pyruvate <=> NDP + Phosphoenolpyruvate (R02320, EC 2.7.1.40). Catalysed by pyruvate kinase: HYU01_16590, HYU01_23605.
  Oxaloacetate <=> L-Aspartate. L-Aspartate + H2O + Oxygen <=> Oxaloacetate + Ammonia + Hydrogen peroxide (R00357, EC 1.4.3.16). Catalysed by L-aspartate oxidase: HYU01_22730.
  2-Oxoglutarate <=> Succinyl-CoA. 2-Oxoglutarate + CoA + NAD+ <=> Succinyl-CoA + CO2 + NADH + H+ (R08549, EC 1.2.1.105). Catalysed by 2-oxoglutarate dehydrogenase E1 component: HYU01_06500; dihydrolipoyl dehydrogenase: acoL, HYU01_20445, HYU01_21405; 2-oxoglutarate dehydrogenase E2 component (dihydrolipoamide succinyltransferase): HYU01_06495.
  D-Glutamate <=> D-Glutamine. D-Glutamine + H2O <=> D-Glutamate + Ammonia (R01579, EC 3.5.1.2). Catalysed by glutaminase: HYU01_02660, HYU01_15545; phosphoribosylformylglycinamidine synthase subunit PurQ / glutaminase: HYU01_01605.
  L-Glutamine <=> D-Glutamine (R00579, EC 5.1.1.10). Catalysed by amino-acid racemase: HYU01_11085, HYU01_24385.
  5'-Methylthioadenosine <=> 5'-S-Methyl-5'-thioinosine. 5'-Methylthioadenosine + H2O <=> 5'-S-Methyl-5'-thioinosine + Ammonia (R09660, EC 3.5.4.31). Catalysed by 5-methylthioadenosine/S-adenosylhomocysteine deaminase: HYU01_09370.
  2-Hydroxy-2,4-pentadienoate <=> 2-Hydroxy-6-oxonona-2,4-diene-1,9-dioate. 2-Hydroxy-2,4-pentadienoate + Succinate <=> 2-Hydroxy-6-oxonona-2,4-diene-1,9-dioate + H2O (R02603, EC 3.7.1.14). Catalysed by 2-hydroxy-6-oxonona-2,4-dienedioate hydrolase: HYU01_16390.
  2-Hydroxy-6-oxoocta-2,4,7-trienoate <=> 3-Vinylcatechol. 3-Vinylcatechol + Oxygen <=> 2-Hydroxy-6-oxoocta-2,4,7-trienoate (R05404, EC 1.13.11.2). Catalysed by catechol 2,3-dioxygenase: HYU01_17550, HYU01_22375.
  2-Methylpropanoyl-CoA <=> 2-Methylprop-2-enoyl-CoA. 2-Methylpropanoyl-CoA + Acceptor <=> 2-Methylprop-2-enoyl-CoA + Reduced acceptor (R02661, EC 1.3.8.1). Catalysed by butyryl-CoA dehydrogenase: HYU01_27280.
  (S)-3-Hydroxyisobutyrate <=> (S)-Methylmalonate semialdehyde. (S)-3-Hydroxyisobutyrate + NAD+ <=> (S)-Methylmalonate semialdehyde + NADH + H+ (R05066, EC 1.1.1.31). Catalysed by 3-hydroxyisobutyrate dehydrogenase: HYU01_11715.
  (S)-Methylmalonate semialdehyde <=> Propanoyl-CoA. (S)-Methylmalonate semialdehyde + CoA + NAD+ <=> Propanoyl-CoA + CO2 + NADH + H+ (R00935, EC 1.2.1.27). Catalysed by malonate-semialdehyde dehydrogenase (acetylating) / methylmalonate-semialdehyde dehydrogenase: HYU01_11720, HYU01_12475.
  (S)-Methylmalonate semialdehyde <=> Methylmalonate. (S)-Methylmalonate semialdehyde + NAD+ + H2O <=> Methylmalonate + NADH + H+ (R03869, EC 1.2.1.3). Catalysed by aldehyde dehydrogenase (NAD+): HYU01_06610, HYU01_14035, HYU01_17660.
  (S)-Methylmalonate semialdehyde <=> L-3-Aminoisobutanoate. L-3-Aminoisobutanoate + 2-Oxoglutarate <=> (S)-Methylmalonate semialdehyde + L-Glutamate (R04188, EC 2.6.1.22). Catalysed by 4-aminobutyrate aminotransferase / (S)-3-amino-2-methylpropionate transaminase / 5-aminovalerate transaminase: HYU01_01755.
  2-Methylpropanoyl-CoA <=> [Dihydrolipoyllysine-residue (2-methylpropanoyl)transferase] S-(2-methylpropanoyl)dihydrolipoyllysine. 2-Methylpropanoyl-CoA + Enzyme N6-(dihydrolipoyl)lysine <=> CoA + [Dihydrolipoyllysine-residue (2-methylpropanoyl)transferase] S-(2-methylpropanoyl)dihydrolipoyllysine (R02662, EC 2.3.1.168). Catalysed by 2-oxoisovalerate dehydrogenase E2 component (dihydrolipoyl transacylase): HYU01_21390.
  Phenylpyruvate <=> 2-Hydroxyphenylacetate. Phenylpyruvate + Oxygen <=> 2-Hydroxyphenylacetate + CO2 (R01372, EC 1.13.11.27). Catalysed by 4-hydroxyphenylpyruvate dioxygenase: HYU01_01285.
  D-Phenylalanine <=> Phenylpyruvate. D-Phenylalanine + 2-Oxoglutarate <=> Phenylpyruvate + D-Glutamate (R01582, EC 2.6.1.21). Catalysed by D-alanine transaminase: HYU01_11245, HYU01_26715.
  2-Phenylacetamide <=> Phenylacetic acid. 2-Phenylacetamide + H2O <=> Phenylacetic acid + Ammonia (R02540, EC 3.5.1.4). Catalysed by amidase: HYU01_09635, HYU01_10365, HYU01_12880.
  L-Phenylalanine <=> L-Tyrosine. Tetrahydrobiopterin + L-Phenylalanine + Oxygen <=> Dihydrobiopterin + L-Tyrosine + H2O (R01795, EC 1.14.16.1). Catalysed by phenylalanine-4-hydroxylase: HYU01_22365.
  Itaconate <=> Itaconyl-CoA. ATP + Itaconate + CoA <=> ADP + Orthophosphate + Itaconyl-CoA (R02404, EC 6.2.1.5). Catalysed by succinyl-CoA synthetase alpha subunit: HYU01_19415; succinyl-CoA synthetase beta subunit: sucC.
  Glycerone phosphate <=> Methylglyoxal. Glycerone phosphate <=> Methylglyoxal + Orthophosphate (R01016, EC 4.2.3.3). Catalysed by methylglyoxal synthase: HYU01_07875.
  2-Deoxy-5-keto-D-gluconic acid 6-phosphate <=> 2-Deoxy-5-keto-D-gluconic acid. 2-Deoxy-5-keto-D-gluconic acid + ATP <=> 2-Deoxy-5-keto-D-gluconic acid 6-phosphate + ADP (R05661, EC 2.7.1.92). Catalysed by 5-dehydro-2-deoxygluconokinase: HYU01_12470.
  GTP <=> Guanosine 3'-diphosphate 5'-triphosphate. ATP + GTP <=> AMP + Guanosine 3'-diphosphate 5'-triphosphate (R00429, EC 2.7.6.5). Catalysed by GTP diphosphokinase / guanosine-3',5'-bis(diphosphate) 3'-diphosphatase: HYU01_22605; GTP pyrophosphokinase: HYU01_06230, HYU01_22295, HYU01_28915.
  Guanosine 3'-diphosphate 5'-triphosphate <=> Guanosine 3',5'-bis(diphosphate). Guanosine 3'-diphosphate 5'-triphosphate + H2O <=> Guanosine 3',5'-bis(diphosphate) + Orthophosphate (R03409, EC 3.6.1.11, 3.6.1.40). Catalysed by exopolyphosphatase / guanosine-5'-triphosphate,3'-diphosphate pyrophosphatase: HYU01_20575.
  Guanosine 3',5'-bis(diphosphate) <=> GDP. Guanosine 3',5'-bis(diphosphate) + H2O <=> GDP + Diphosphate (R00336, EC 3.1.7.2). Catalysed by GTP diphosphokinase / guanosine-3',5'-bis(diphosphate) 3'-diphosphatase: HYU01_22605.
  GDP <=> GTP. GTP + Pyruvate <=> GDP + Phosphoenolpyruvate (R00430, EC 2.7.1.40). Catalysed by pyruvate kinase: HYU01_16590, HYU01_23605.
  GTP <=> 3',5'-Cyclic GMP. GTP <=> 3',5'-Cyclic GMP + Diphosphate (R00434, EC 4.6.1.1). Catalysed by anthrax edema toxin adenylate cyclase: HYU01_28670.
  Guanosine <=> Guanine. Guanosine + H2O <=> Guanine + D-Ribose (R01677, EC 3.2.2.1). Catalysed by purine nucleosidase: HYU01_14310, HYU01_17645, HYU01_26095.
  Guanine <=> GMP. GMP + Diphosphate <=> Guanine + 5-Phospho-alpha-D-ribose 1-diphosphate (R01229, EC 2.4.2.22, 2.4.2.8). Catalysed by hypoxanthine phosphoribosyltransferase: HYU01_00365, HYU01_24705; xanthine phosphoribosyltransferase: HYU01_08045.
  Xanthosine <=> Xanthine. Xanthosine + H2O <=> Xanthine + D-Ribose (R02143, EC 3.2.2.1). Catalysed by purine nucleosidase: HYU01_14310, HYU01_17645, HYU01_26095.
  Xanthine <=> Xanthosine 5'-phosphate. Xanthosine 5'-phosphate + Diphosphate <=> Xanthine + 5-Phospho-alpha-D-ribose 1-diphosphate (R02142, EC 2.4.2.22, 2.4.2.8). Catalysed by hypoxanthine phosphoribosyltransferase: HYU01_00365, HYU01_24705; xanthine phosphoribosyltransferase: HYU01_08045.
  Xanthosine 5'-phosphate <=> Xanthosine. Xanthosine 5'-phosphate + H2O <=> Xanthosine + Orthophosphate (R02719, EC 3.1.3.5). Catalysed by 5'-nucleotidase: HYU01_21110, HYU01_25485; 5'-nucleotidase / UDP-sugar diphosphatase: HYU01_15580.
  Xanthosine <=> Xanthine. Xanthosine + Orthophosphate <=> Xanthine + alpha-D-Ribose 1-phosphate (R02297, EC 2.4.2.1). Catalysed by purine-nucleoside phosphorylase: HYU01_21040; purine-nucleoside phosphorylase: HYU01_07520.
  dGTP <=> dGMP. dGTP + H2O <=> dGMP + Diphosphate (R01855, EC 3.6.1.-). Catalysed by XTP/dITP diphosphohydrolase: HYU01_22985.
  Deoxyguanosine <=> dGMP. ATP + Deoxyguanosine <=> ADP + dGMP (R01967, EC 2.7.1.113). Catalysed by deoxyguanosine kinase: HYU01_00110.
  Deoxyguanosine <=> dGMP. dGMP + H2O <=> Deoxyguanosine + Orthophosphate (R01968, EC 3.1.3.5). Catalysed by 5'-nucleotidase: HYU01_21110, HYU01_25485; 5'-nucleotidase / UDP-sugar diphosphatase: HYU01_15580.
  Deoxyguanosine <=> Guanine. Deoxyguanosine + Orthophosphate <=> Guanine + 2-Deoxy-D-ribose 1-phosphate (R01969, EC 2.4.2.1). Catalysed by purine-nucleoside phosphorylase: HYU01_21040; purine-nucleoside phosphorylase: HYU01_07520.
  GTP <=> dGTP. GTP + Formate <=> dGTP + CO2 + H2O (R11633, EC 1.1.98.6). Catalysed by ribonucleoside-triphosphate reductase (formate): HYU01_17900.
  Dihydrofolate <=> Folate. Dihydrofolate + NAD+ <=> Folate + NADH + H+ (R02235, EC 1.5.1.3). Catalysed by dihydrofolate reductase: HYU01_11160.
  Folate <=> Tetrahydrofolate. Tetrahydrofolate + 2 NAD+ <=> Folate + 2 NADH + 2 H+ (R00937, EC 1.5.1.3). Catalysed by dihydrofolate reductase: HYU01_11160.
  Folinic acid <=> 5,10-Methenyltetrahydrofolate. ATP + Folinic acid + H+ <=> ADP + Orthophosphate + 5,10-Methenyltetrahydrofolate (R02301, EC 6.3.3.2). Catalysed by 5-formyltetrahydrofolate cyclo-ligase: HYU01_21905.
  Tetrahydrofolate <=> 10-Formyltetrahydrofolate. L-Methionyl-tRNA + 10-Formyltetrahydrofolate <=> Tetrahydrofolate + N-Formylmethionyl-tRNA (R03940, EC 2.1.2.9). Catalysed by methionyl-tRNA formyltransferase: HYU01_19575.
  Tetrahydrofolate <=> 5,10-Methenyltetrahydrofolate. 5'-Phosphoribosylglycinamide + 5,10-Methenyltetrahydrofolate + H2O <=> 5'-Phosphoribosyl-N-formylglycinamide + Tetrahydrofolate (R04326, EC 2.1.2.2). Catalysed by phosphoribosylglycinamide formyltransferase 1: HYU01_01625.
  Folate <=> Tetrahydrofolate. Tetrahydrofolate + 2 NADP+ <=> Folate + 2 NADPH + 2 H+ (R00940, EC 1.5.1.3). Catalysed by dihydrofolate reductase: HYU01_11160.
  Dihydrofolate <=> Folate. Dihydrofolate + NADP+ <=> Folate + NADPH + H+ (R02236, EC 1.5.1.3). Catalysed by dihydrofolate reductase: HYU01_11160.
  L-Methionine <=> Methanethiol. O-Acetyl-L-homoserine + Methanethiol <=> L-Methionine + Acetate (R00651, EC 2.5.1.49). Catalysed by O-acetylhomoserine (thiol)-lyase: HYU01_27605.
  Thiosulfate <=> Sulfite. Thiosulfate + Cyanide ion <=> Sulfite + Thiocyanate (R01931, EC 2.8.1.1). Catalysed by thiosulfate/3-mercaptopyruvate sulfurtransferase: HYU01_08085.
  Adenosine <=> Adenine. Adenosine + H2O <=> Adenine + D-Ribose (R01245, EC 3.2.2.1). Catalysed by purine nucleosidase: HYU01_14310, HYU01_17645, HYU01_26095.
  Adenosine <=> Adenine. Adenosine + Orthophosphate <=> Adenine + alpha-D-Ribose 1-phosphate (R01561, EC 2.4.2.1). Catalysed by purine-nucleoside phosphorylase: HYU01_21040; purine-nucleoside phosphorylase: HYU01_07520; purine-nucleoside/S-methyl-5'-thioadenosine phosphorylase / adenosine deaminase: HYU01_19750.
  AMP <=> Adenine. AMP + Diphosphate <=> Adenine + 5-Phospho-alpha-D-ribose 1-diphosphate (R00190, EC 2.4.2.7). Catalysed by adenine phosphoribosyltransferase: HYU01_22610, HYU01_28680.
  ATP <=> 3',5'-Cyclic AMP. ATP <=> 3',5'-Cyclic AMP + Diphosphate (R00089, EC 4.6.1.1). Catalysed by anthrax edema toxin adenylate cyclase: HYU01_28670.
  dATP <=> dADP. dATP + Pyruvate <=> dADP + Phosphoenolpyruvate (R01138, EC 2.7.1.40). Catalysed by pyruvate kinase: HYU01_16590, HYU01_23605.
  dADP <=> dAMP. ATP + dAMP <=> ADP + dADP (R01547, EC 2.7.4.3). Catalysed by adenylate kinase: HYU01_00710.
  dAMP <=> Deoxyadenosine. dAMP + H2O <=> Deoxyadenosine + Orthophosphate (R02088, EC 3.1.3.5). Catalysed by 5'-nucleotidase: HYU01_21110, HYU01_25485; 5'-nucleotidase / UDP-sugar diphosphatase: HYU01_15580.
  Deoxyadenosine <=> Adenine. Deoxyadenosine + Orthophosphate <=> Adenine + 2-Deoxy-D-ribose 1-phosphate (R02557, EC 2.4.2.1). Catalysed by purine-nucleoside phosphorylase: HYU01_21040; purine-nucleoside phosphorylase: HYU01_07520.
  dAMP <=> Deoxyadenosine. ATP + Deoxyadenosine <=> ADP + dAMP (R02089, EC 2.7.1.76). Catalysed by deoxyadenosine/deoxycytidine kinase: HYU01_00105.
  ATP <=> dATP. ATP + Formate <=> dATP + CO2 + H2O (R11634, EC 1.1.98.6). Catalysed by ribonucleoside-triphosphate reductase (formate): HYU01_17900.
  Methanesulfonic acid <=> Sulfite. Methanesulfonic acid + Reduced FMN + Oxygen <=> FMN + Sulfite + H2O + Formaldehyde (R10206, EC 1.14.14.34, 1.14.14.5). Catalysed by alkanesulfonate monooxygenase: HYU01_14455.
  L-Methionine <=> Methanethiol. L-Methionine + H2O <=> Methanethiol + Ammonia + 2-Oxobutanoate (R00654, EC 4.4.1.11). Catalysed by methionine-gamma-lyase: HYU01_23905.
  L-Methionine <=> L-Methionine S-oxide. L-Methionine + Thioredoxin disulfide + H2O <=> L-Methionine S-oxide + Thioredoxin (R02025, EC 1.8.4.14). Catalysed by L-methionine (R)-S-oxide reductase: HYU01_23900.
  Cob(I)yrinate a,c diamide <=> Adenosyl cobyrinate a,c diamide. Cob(I)yrinate a,c diamide + ATP <=> Adenosyl cobyrinate a,c diamide + Triphosphate (R05220, EC 2.5.1.17). Catalysed by cob(I)alamin adenosyltransferase: HYU01_07600.
  1-(5'-Phosphoribosyl)-5-amino-4-imidazolecarboxamide <=> 5-Amino-4-imidazolecarboxyamide. 1-(5'-Phosphoribosyl)-5-amino-4-imidazolecarboxamide + Diphosphate <=> 5-Amino-4-imidazolecarboxyamide + 5-Phospho-alpha-D-ribose 1-diphosphate (R04378, EC 2.4.2.7). Catalysed by adenine phosphoribosyltransferase: HYU01_22610, HYU01_28680.
  Inosine <=> Hypoxanthine. Inosine + H2O <=> Hypoxanthine + D-Ribose (R01770, EC 3.2.2.1). Catalysed by purine nucleosidase: HYU01_14310, HYU01_17645, HYU01_26095.
  Hypoxanthine <=> Adenine. Adenine + H2O <=> Hypoxanthine + Ammonia (R01244, EC 3.5.4.2). Catalysed by adenine deaminase: HYU01_14980.
  Hypoxanthine <=> Deoxyinosine. Deoxyinosine + Orthophosphate <=> Hypoxanthine + 2-Deoxy-D-ribose 1-phosphate (R02748, EC 2.4.2.1). Catalysed by purine-nucleoside phosphorylase: HYU01_21040; purine-nucleoside phosphorylase: HYU01_07520.
  IMP <=> Hypoxanthine. IMP + Diphosphate <=> Hypoxanthine + 5-Phospho-alpha-D-ribose 1-diphosphate (R01132, EC 2.4.2.8). Catalysed by hypoxanthine phosphoribosyltransferase: HYU01_00365, HYU01_24705.
  IMP <=> GMP. IMP + Ammonia + NADP+ <=> GMP + NADPH + H+ (R01134, EC 1.7.1.7). Catalysed by GMP reductase: HYU01_27850.
  Dimethylallyl diphosphate <=> tRNA containing 6-isopentenyladenosine. Dimethylallyl diphosphate + tRNA adenine <=> Diphosphate + tRNA containing 6-isopentenyladenosine (R01122, EC 2.5.1.75). Catalysed by tRNA dimethylallyltransferase: HYU01_18790.
  3-Methyl-2-oxobutanoic acid <=> L-Valine. L-Valine + H2O + NAD+ <=> 3-Methyl-2-oxobutanoic acid + Ammonia + NADH + H+ (R01434, EC 1.4.1.9). Catalysed by leucine dehydrogenase: HYU01_21415.
  3-Methyl-2-oxobutanoic acid <=> [Dihydrolipoyllysine-residue (2-methylpropanoyl)transferase] S-(2-methylpropanoyl)dihydrolipoyllysine. 3-Methyl-2-oxobutanoic acid + Enzyme N6-(lipoyl)lysine <=> [Dihydrolipoyllysine-residue (2-methylpropanoyl)transferase] S-(2-methylpropanoyl)dihydrolipoyllysine + CO2 (R01701, EC 1.2.4.4). Catalysed by 2-oxoisovalerate dehydrogenase E1 component subunit alpha: HYU01_21400; 2-oxoisovalerate dehydrogenase E1 component subunit beta: HYU01_21395.
  2-Oxobutanoate <=> Propanoyl-CoA. 2-Oxobutanoate + CoA <=> Propanoyl-CoA + Formate (R06987, EC 2.3.1.54). Catalysed by formate C-acetyltransferase: HYU01_02710.
  2-Oxobutanoate <=> 2-(alpha-Hydroxypropyl)thiamine diphosphate. 2-Oxobutanoate + Thiamin diphosphate <=> 2-(alpha-Hydroxypropyl)thiamine diphosphate + CO2 (R10996, EC 1.2.4.4). Catalysed by 2-oxoisovalerate dehydrogenase E1 component subunit alpha: HYU01_21400; 2-oxoisovalerate dehydrogenase E1 component subunit beta: HYU01_21395.
  2-(alpha-Hydroxypropyl)thiamine diphosphate <=> Enzyme N6-(S-propyldihydrolipoyl)lysine. 2-(alpha-Hydroxypropyl)thiamine diphosphate + Enzyme N6-(lipoyl)lysine <=> Enzyme N6-(S-propyldihydrolipoyl)lysine + Thiamin diphosphate (R10997, EC 1.2.4.4). Catalysed by 2-oxoisovalerate dehydrogenase E1 component subunit alpha: HYU01_21400; 2-oxoisovalerate dehydrogenase E1 component subunit beta: HYU01_21395.
  (S)-3-Methyl-2-oxopentanoic acid <=> L-Isoleucine. L-Isoleucine + NAD+ + H2O <=> (S)-3-Methyl-2-oxopentanoic acid + Ammonia + NADH + H+ (R02196, EC 1.4.1.9). Catalysed by leucine dehydrogenase: HYU01_21415.
  (S)-3-Methyl-2-oxopentanoic acid <=> [Dihydrolipoyllysine-residue (2-methylpropanoyl)transferase] S-(2-methylbutanoyl)dihydrolipoyllysine. (S)-3-Methyl-2-oxopentanoic acid + Enzyme N6-(lipoyl)lysine <=> [Dihydrolipoyllysine-residue (2-methylpropanoyl)transferase] S-(2-methylbutanoyl)dihydrolipoyllysine + CO2 (R04225, EC 1.2.4.4). Catalysed by 2-oxoisovalerate dehydrogenase E1 component subunit alpha: HYU01_21400; 2-oxoisovalerate dehydrogenase E1 component subunit beta: HYU01_21395.
  (S)-2-Methylbutanoyl-CoA <=> [Dihydrolipoyllysine-residue (2-methylpropanoyl)transferase] S-(2-methylbutanoyl)dihydrolipoyllysine. (S)-2-Methylbutanoyl-CoA + Enzyme N6-(dihydrolipoyl)lysine <=> CoA + [Dihydrolipoyllysine-residue (2-methylpropanoyl)transferase] S-(2-methylbutanoyl)dihydrolipoyllysine (R03174, EC 2.3.1.168). Catalysed by 2-oxoisovalerate dehydrogenase E2 component (dihydrolipoyl transacylase): HYU01_21390.
  D-Fructose <=> D-Fructose 6-phosphate. ATP + D-Fructose <=> ADP + D-Fructose 6-phosphate (R00760, EC 2.7.1.4). Catalysed by fructokinase: HYU01_04130.
  D-Fructose 1-phosphate <=> Glycerone phosphate. D-Fructose 1-phosphate <=> Glycerone phosphate + D-Glyceraldehyde (R02568, EC 4.1.2.13). Catalysed by fructose-bisphosphate aldolase, class II: HYU01_12490, HYU01_27250.
  D-Fructose 1-phosphate <=> D-Fructose 1,6-bisphosphate. ATP + D-Fructose 1-phosphate <=> ADP + D-Fructose 1,6-bisphosphate (R13203, EC 2.7.1.56). Catalysed by 1-phosphofructokinase: HYU01_18810.
  D-Fructose <=> D-Fructose 1-phosphate. Protein N(pi)-phospho-L-histidine + D-Fructose <=> Protein histidine + D-Fructose 1-phosphate (R03232, EC 2.7.1.202). Catalysed by fructose PTS system EIIBC or EIIC component: HYU01_18805.
  beta-D-Glucose <=> beta-D-Glucose 6-phosphate. ATP + beta-D-Glucose <=> ADP + beta-D-Glucose 6-phosphate (R01600, EC 2.7.1.2). Catalysed by glucokinase: HYU01_21895.
  alpha-D-Glucose <=> Dextrin. Dextrin + H2O <=> D-Glucose + Dextrin (R01791, EC 3.2.1.10). Catalysed by oligo-1,6-glucosidase: HYU01_20675.
  alpha-D-Glucose 6-phosphate <=> alpha-D-Glucose. Protein N(pi)-phospho-L-histidine + D-Glucose <=> Protein histidine + alpha-D-Glucose 6-phosphate (R02738, EC 2.7.1.199). Catalysed by sugar PTS system EIIA component: HYU01_27165; glucose PTS system EIICBA or EIICB component: HYU01_20855.
  CTP <=> CMP. CTP + H2O <=> CMP + Diphosphate (R00515, EC 3.6.1.-). Catalysed by nucleoside triphosphate pyrophosphatase: HYU01_22855.
  CMP <=> Cytidine. CMP + H2O <=> Cytidine + Orthophosphate (R00511, EC 3.1.3.5). Catalysed by 5'-nucleotidase: HYU01_21110, HYU01_25485; 5'-nucleotidase / UDP-sugar diphosphatase: HYU01_15580.
  Cytidine <=> Uridine. Cytidine + H2O <=> Uridine + Ammonia (R01878, EC 3.5.4.5). Catalysed by cytidine deaminase: HYU01_09515, HYU01_14150, HYU01_18050, HYU01_22080.
  Cytidine <=> Cytosine. Cytidine + Orthophosphate <=> Cytosine + alpha-D-Ribose 1-phosphate (R02296, EC 2.4.2.2). Catalysed by pyrimidine-nucleoside phosphorylase: deoA.
  CMP <=> Cytidine. ATP + Cytidine <=> ADP + CMP (R00513, EC 2.7.1.48). Catalysed by uridine kinase: HYU01_14875, HYU01_15155, HYU01_22475.
  CMP <=> Cytidine. UTP + Cytidine <=> UDP + CMP (R00516). Catalysed by uridine kinase: HYU01_14875, HYU01_15155, HYU01_22475.
  CMP <=> Cytidine. GTP + Cytidine <=> GDP + CMP (R00517, EC 2.7.1.48). Catalysed by uridine kinase: HYU01_14875, HYU01_15155, HYU01_22475.
  CMP <=> Cytidine. dATP + Cytidine <=> dADP + CMP (R01548). Catalysed by uridine kinase: HYU01_14875, HYU01_15155, HYU01_22475.
  CMP <=> Cytidine. dGTP + Cytidine <=> dGDP + CMP (R02091). Catalysed by uridine kinase: HYU01_14875, HYU01_15155, HYU01_22475.
  CMP <=> Cytidine. dCTP + Cytidine <=> dCDP + CMP (R02371). Catalysed by uridine kinase: HYU01_14875, HYU01_15155, HYU01_22475.
  CMP <=> Cytidine. dUTP + Cytidine <=> dUDP + CMP (R02372). Catalysed by uridine kinase: HYU01_14875, HYU01_15155, HYU01_22475.
  CDP <=> CMP. ATP + CMP <=> ADP + CDP (R00512, EC 2.7.4.25). Catalysed by CMP/dCMP kinase: HYU01_07695.
  dUDP <=> dUMP. ATP + dUMP <=> ADP + dUDP (R02098, EC 2.7.4.9). Catalysed by dTMP kinase: HYU01_00185.
  dUMP <=> dCMP. dCMP + H2O <=> dUMP + Ammonia (R01663, EC 3.5.4.12). Catalysed by dCMP deaminase: HYU01_22205.
  dUTP <=> UTP. UTP + Formate <=> dUTP + CO2 + H2O (R11635, EC 1.1.98.6). Catalysed by ribonucleoside-triphosphate reductase (formate): HYU01_17900.
  CTP <=> dCTP. CTP + Formate <=> dCTP + CO2 + H2O (R11636, EC 1.1.98.6). Catalysed by ribonucleoside-triphosphate reductase (formate): HYU01_17900.
  L-Lysine <=> (3S)-3,6-Diaminohexanoate (R00461, EC 5.4.3.2). Catalysed by lysine 2,3-aminomutase: HYU01_11465.
  D-Lysine <=> 6-Amino-2-oxohexanoate. D-Lysine + 2-Oxo acid <=> 6-Amino-2-oxohexanoate + D-Amino acid (R02851, EC 2.6.1.21). Catalysed by D-alanine transaminase: HYU01_11245, HYU01_26715.
  L-Serine <=> D-Serine (R00589, EC 5.1.1.10). Catalysed by amino-acid racemase: HYU01_11085, HYU01_24385.
  D-Serine <=> Pyruvate. D-Serine <=> Pyruvate + Ammonia (R00221, EC 4.3.1.18). Catalysed by D-serine dehydratase: HYU01_08965.
  L-Serine <=> Dehydroalanine. L-Serine <=> Dehydroalanine + H2O (R00590, EC 4.3.1.17). Catalysed by L-serine dehydratase: HYU01_16230, HYU01_21290, HYU01_21295.
  L-Serine <=> 5,10-Methylenetetrahydromethanopterin. L-Serine + 5,6,7,8-Tetrahydromethanopterin <=> 5,10-Methylenetetrahydromethanopterin + Glycine + H2O (R09099, EC 2.1.2.1). Catalysed by glycine hydroxymethyltransferase: HYU01_27145.
  Chitin <=> N-Acetyl-D-glucosamine. Chitin + H2O <=> N-Acetyl-D-glucosamine + Chitin (R01206, EC 3.2.1.14). Catalysed by chitinase: HYU01_18845.
  Chitin <=> Chitobiose. Chitin + H2O <=> Chitobiose + Chitin (R02334, EC 3.2.1.14). Catalysed by chitinase: HYU01_18845.
  Uroporphyrinogen I <=> Coproporphyrinogen I. Uroporphyrinogen I <=> Coproporphyrinogen I + 4 CO2 (R04972, EC 4.1.1.37). Catalysed by uroporphyrinogen decarboxylase: HYU01_05625.
  Heme <=> Heme O. Heme + H2O + trans,trans-Farnesyl diphosphate <=> Heme O + Diphosphate (R07411, EC 2.5.1.141). Catalysed by heme o synthase: HYU01_20325.
  Heme O <=> Heme A. Heme O + H2O + 2 Acceptor <=> Heme A + 2 Reduced acceptor (R07412, EC 1.17.99.9). Catalysed by heme a synthase: HYU01_20330.
  L-Proline <=> Hydroxyproline. L-Proline + 2-Oxoglutarate + Oxygen <=> Hydroxyproline + Succinate + CO2 (R01252, EC 1.14.11.2). Catalysed by prolyl 4-hydroxylase: HYU01_21755.
  Hydroxyproline <=> L-1-Pyrroline-3-hydroxy-5-carboxylate. Hydroxyproline + NAD+ <=> L-1-Pyrroline-3-hydroxy-5-carboxylate + NADH + H+ (R03291, EC 1.5.1.2). Catalysed by pyrroline-5-carboxylate reductase: HYU01_01095, HYU01_14805, HYU01_15490, HYU01_21285.
  Hydroxyproline <=> L-1-Pyrroline-3-hydroxy-5-carboxylate. Hydroxyproline + NADP+ <=> L-1-Pyrroline-3-hydroxy-5-carboxylate + NADPH + H+ (R03293, EC 1.5.1.2). Catalysed by pyrroline-5-carboxylate reductase: HYU01_01095, HYU01_14805, HYU01_15490, HYU01_21285.
  L-Proline <=> D-Proline (R01255, EC 5.1.1.4). Catalysed by proline racemase: HYU01_04835, HYU01_14050.
  alpha-D-Ribose 1-phosphate <=> D-Ribose 5-phosphate (R01057, EC 5.4.2.2, 5.4.2.7). Catalysed by phosphoglucomutase: HYU01_25210; phosphopentomutase: HYU01_21045.
  UMP <=> UTP. UTP + H2O <=> UMP + Diphosphate (R00662, EC 3.6.1.-). Catalysed by nucleoside triphosphate pyrophosphatase: HYU01_22855.
  UMP <=> Uridine. UMP + H2O <=> Uridine + Orthophosphate (R00963, EC 3.1.3.5). Catalysed by 5'-nucleotidase: HYU01_21110, HYU01_25485; 5'-nucleotidase / UDP-sugar diphosphatase: HYU01_15580.
  UMP <=> Uracil. UMP + Diphosphate <=> Uracil + 5-Phospho-alpha-D-ribose 1-diphosphate (R00966, EC 2.4.2.9). Catalysed by uracil phosphoribosyltransferase: upp (HYU01_27140); pyrimidine operon attenuation protein / uracil phosphoribosyltransferase: HYU01_19700.
  UMP <=> Uridine. UTP + Uridine <=> UDP + UMP (R00967). Catalysed by uridine kinase: HYU01_14875, HYU01_15155, HYU01_22475.
  UMP <=> Uridine. GTP + Uridine <=> GDP + UMP (R00968, EC 2.7.1.48). Catalysed by uridine kinase: HYU01_14875, HYU01_15155, HYU01_22475.
  UMP <=> Uridine. ITP + Uridine <=> IDP + UMP (R00970). Catalysed by uridine kinase: HYU01_14875, HYU01_15155, HYU01_22475.
